Lysine biosynthesis in Dehalococcoides sp. (strain VS)
Subsystem of Path2Models BMID000000140274, a genome-scale metabolic model of Dehalococcoides sp. (strain VS). It holds 15 reactions and 22 genes.
The model assigns no subsystems; reactions are grouped by the KEGG pathway of their KEGG reaction, so a group may be only a fragment of its pathway. Arrows are two-way because the pipeline did not curate directions.

1. ATP:L-aspartate 4-phosphotransferase, EC 2.7.2.4
   ATP + L-aspartate(1-) ⇌ 4-phosphonato-L-aspartic acid(2-) + ADP  (intracellular)
   Genes: DhcVS_1515 or MetaCyc_GJ8J_1482_MONOMER
   KEGG R00480

2. L-Aspartate-4-semialdehyde:NADP+ oxidoreductase (phosphorylating), EC 1.2.1.11
   H(+) + 4-phosphonato-L-aspartic acid(2-) + NADPH ⇌ L-aspartate 4-semialdehyde + NADP(+) + phosphate  (intracellular)
   Genes: DhcVS_845 or MetaCyc_GJ8J_820_MONOMER
   KEGG R02291

3. L-Homoserine:NAD+ oxidoreductase, EC 1.1.1.3
   H(+) + NADH(2-) + L-aspartate 4-semialdehyde ⇌ L-homoserine zwitterion + NAD(+)  (intracellular)
   Genes: DhcVS_989
   KEGG R01773

4. L-homoserine:NADP+ oxidoreductase, EC 1.1.1.3
   H(+) + L-aspartate 4-semialdehyde + NADPH ⇌ L-homoserine zwitterion + NADP(+)  (intracellular)
   Genes: DhcVS_989 or MetaCyc_GJ8J_962_MONOMER
   KEGG R01775

5. 2,3,4,5-Tetrahydrodipicolinate:NADP+ oxidoreductase, EC 1.3.1.26
   H(+) + NADPH + (S)-2,3-dihydrodipicolinate ⇌ (S)-2,3,4,5-tetrahydrodipicolinate(2-) + NADP(+)  (intracellular)
   Genes: DhcVS_844
   KEGG R04199

6. LL-2,6-diaminoheptanedioate:2-oxoglutarate aminotransferase, EC 2.6.1.83
   H(+) + H2O + (S)-2,3,4,5-tetrahydrodipicolinate(2-) + L-glutamate ⇌ 2-oxoglutarate + (2S,6S)-2,6-diaminopimelic acid dizwitterion  (intracellular)
   Genes: DhcVS_646
   KEGG R07613

7. LL-2,6-Diaminoheptanedioate 2-epimerase, EC 5.1.1.7
   (2S,6S)-2,6-diaminopimelic acid dizwitterion ⇌ meso-2,6-diaminopimelic acid dizwitterion  (intracellular)
   Genes: DhcVS_647 or MetaCyc_GJ8J_622_MONOMER
   KEGG R02735

8. meso-2,6-diaminoheptanedioate carboxy-lyase (L-lysine-forming), EC 4.1.1.20
   H(+) + meso-2,6-diaminopimelic acid dizwitterion ⇌ CO(2) + L-lysinium(1+)  (intracellular)
   Genes: DhcVS_475 or MetaCyc_GJ8J_457_MONOMER
   KEGG R00451

9. N-Succinyl-L-2,6-diaminoheptanedioate:2-oxoglutarate amino-transferase, EC 2.6.1.17
   L-2-succinylamino-6-oxoheptanedioate(3-) + L-glutamate ⇌ N-(3-carboxylatopropionyl)-LL-2,6-diaminopimelate(2-) + 2-oxoglutarate  (intracellular)
   Genes: DhcVS_1041
   KEGG R04475

10. acetyl-CoA:2-oxoglutarate C-acetyltransferase (thioester-hydrolysing, carboxymethyl forming), EC 2.3.3.14, 4.1.3.21
   H2O + 2-oxoglutarate + acetyl-CoA(4-) ⇌ H(+) + (2R)-homocitrate + CoA  (intracellular)
   Genes: DhcVS_1496 or MetaCyc_GJ8J_704_MONOMER or MetaCyc_GJ8J_709_MONOMER or MetaCyc_GJ8J_1463_MONOMER
   KEGG R00271

11. 2-Hydroxybutane-1,2,4-tricarboxylate hydro-lyase, EC 4.2.1.114, 4.2.1.36, 4.2.1.79
   H2O + but-1-ene-1,2,4-tricarboxylate ⇌ (2R)-homocitrate  (intracellular)
   Genes: DhcVS_390 or DhcVS_391
   KEGG R03444

12. 2,3,4,5-Tetrahydrodipicolinate:NAD+ oxidoreductase, EC 1.3.1.26
   H(+) + NADH(2-) + (S)-2,3-dihydrodipicolinate ⇌ (S)-2,3,4,5-tetrahydrodipicolinate(2-) + NAD(+)  (intracellular)
   Genes: DhcVS_844
   KEGG R04198

13. R04336, EC 3.5.99.-
   H(+) + H2O + (S)-2,3,4,5-tetrahydrodipicolinate(2-) ⇌ (S)-2-amino-6-oxopimelate  (intracellular)
   KEGG R04336

14. L-aspartate-4-semialdehyde hydro-lyase [adding pyruvate and cyclizing; (2S,4S)-4-hydroxy-2,3,4,5-tetrahydrodipicolinate-forming], EC 4.3.3.-, 4.3.3.7
   pyruvate + L-aspartate 4-semialdehyde ⇌ H(+) + H2O + (4S)-4-hydroxy-2,3,4,5-tetrahydro-(2S)-dipicolinate  (intracellular)
   Genes: DhcVS_846 or MetaCyc_GJ8J_821_MONOMER
   KEGG R10147

15. Homoisocitrate hydro-lyase, EC 4.2.1.114, 4.2.1.36
   H2O + but-1-ene-1,2,4-tricarboxylate ⇌ (1R,2S)-homoisocitrate  (intracellular)
   Genes: DhcVS_390 or DhcVS_391 or MetaCyc_GJ8J_373_MONOMER
   KEGG R04371